Cardiolipin Biosynthesis CL(i-12:0/i-24:0/i-20:0/i-14:0) (SMP0054874, PW055782)

Organism: Homo sapiens
Category: Disease

Description
Cardiolipin (CL) is an important component of the inner mitochondrial membrane where it constitutes about 20% of the total lipid composition. It is essential for the optimal function of numerous enzymes that are involved in mitochondrial energy metabolism. (Wikipedia) Cardiolipin biosynthesis occurs mainly in the mitochondria, but there also exists an alternative synthesis route for CDP-diacylglycerol that takes place in the endoplasmic reticulum. This second route may supplement this pathway. All membrane-localized enzymes are coloured dark green in the image. First, dihydroxyacetone phosphate (or glycerone phosphate) from glycolysis is used by the cytosolic enzyme glycerol-3-phosphate dehydrogenase [NAD(+)] to synthesize sn-glycerol 3-phosphate. Second, the mitochondrial outer membrane enzyme glycerol-3-phosphate acyltransferase esterifies an acyl-group to the sn-1 position of sn-glycerol 3-phosphate to form 1-acyl-sn-glycerol 3-phosphate (lysophosphatidic acid or LPA). Third, the enzyme 1-acyl-sn-glycerol-3-phosphate acyltransferase converts LPA into phosphatidic acid (PA or 1,2-diacyl-sn-glycerol 3-phosphate) by esterifying an acyl-group to the sn-2 position of the glycerol backbone. PA is then transferred to the inner mitochondrial membrane to continue cardiolipin synthesis. Fourth, magnesium-dependent phosphatidate cytidylyltransferase catalyzes the conversion of PA into CDP-diacylglycerol. Fifth, CDP-diacylglycerol--glycerol-3-phosphate 3-phosphatidyltransferase synthesizes phosphatidylglycerophosphate (PGP). Sixth, phosphatidylglycerophosphatase and protein-tyrosine phosphatase dephosphorylates PGP to form phosphatidylglycerol (PG). Last, cardiolipin synthase catalyzes the synthesis of cardiolipin by transferring a phosphatidyl group from a second CDP-diacylglycerol to PG. It requires a divalent metal cation cofactor. Newly synthesized cardiolipins undergo remodeling, a process carried out by the enzyme tafazzin. A mutated tafazzin gene disrupts this post-synthetic remodeling and causes Barth syndrome (BTHS), an X-linked human disease (PMID: 16973164). BTHS patients seem to lack acyl specificity and consequently, many potential cardiolipin species can exist (PMID: 16226238).

Proteins
Phosphatidate cytidylyltransferase 2 (CDS2, O95674); Cardiolipin synthase (CRLS1, Q9UJA2); CDP-diacylglycerol--glycerol-3-phosphate 3-phosphatidyltransferase, mitochondrial (PGS1, Q32NB8); Glycerol-3-phosphate acyltransferase 1, mitochondrial (GPAM, Q9HCL2); Glycerol-3-phosphate dehydrogenase [NAD(+)], cytoplasmic (GPD1, P21695); Phosphatidylglycerophosphatase and protein-tyrosine phosphatase 1 (PTPMT1, Q8WUK0); 1-acyl-sn-glycerol-3-phosphate acyltransferase epsilon (AGPAT5, Q9NUQ2)

Metabolites
CDP-DG(i-12:0/i-24:0); CDP-DG(i-20:0/i-14:0); CL(i-12:0/i-24:0/i-20:0/i-14:0); Coenzyme A; Cytidine monophosphate; Cytidine triphosphate; Dihydroxyacetone phosphate; Glycerol 3-phosphate; Hydrogen Ion; Isododecanoyl-CoA; Isotetracosanoyl-CoA; LPA(i-12:0/0:0); NAD; NADH; PA(i-12:0/i-24:0); PG(i-12:0/i-24:0); PGP(i-12:0/i-24:0); Phosphate; Pyrophosphate; Water

Steps
1. NADH + Dihydroxyacetone phosphate + Hydrogen Ion => NAD + Glycerol 3-phosphate; catalyst: Glycerol-3-phosphate dehydrogenase [NAD(+)], cytoplasmic (GPD1)
2. Isododecanoyl-CoA + Glycerol 3-phosphate => Coenzyme A + LPA(i-12:0/0:0); catalyst: Glycerol-3-phosphate acyltransferase 1, mitochondrial (GPAM)
3. LPA(i-12:0/0:0) + Isotetracosanoyl-CoA => Coenzyme A + PA(i-12:0/i-24:0); catalyst: 1-acyl-sn-glycerol-3-phosphate acyltransferase epsilon (AGPAT5)
4. PA(i-12:0/i-24:0) + Cytidine triphosphate => CDP-DG(i-12:0/i-24:0) + Pyrophosphate; catalyst: Phosphatidate cytidylyltransferase 2 (CDS2); EC 2.7.7.41
5. CDP-DG(i-12:0/i-24:0) + Glycerol 3-phosphate => Cytidine monophosphate + PGP(i-12:0/i-24:0); catalyst: CDP-diacylglycerol--glycerol-3-phosphate 3-phosphatidyltransferase, mitochondrial (PGS1); EC 2.7.8.5
6. Water + PGP(i-12:0/i-24:0) => PG(i-12:0/i-24:0) + Phosphate; catalyst: Phosphatidylglycerophosphatase and protein-tyrosine phosphatase 1 (PTPMT1)
7. PG(i-12:0/i-24:0) + CDP-DG(i-20:0/i-14:0) => Cytidine monophosphate + CL(i-12:0/i-24:0/i-20:0/i-14:0); catalyst: Cardiolipin synthase (CRLS1)

Linked pathways
Glycolysis via Dihydroxyacetone phosphate

References
PMID 16678169, PMID 21173190, PMID 22409430, PMID 18238778, PMID 16460752, PMID 24549054, PMID 7772607, PMID 14702039, PMID 17974005